AGORA 1.03 Streptococcus oralis Uo5, a genome-scale metabolic model of Streptococcus oralis Uo5: subsystems with one or two reactions

Benzoate degradation
- 2-Hydroxymuconate ⇌ 4-Oxalocrotonate in the cytosol. 4-oxalocrotonate tautomerase, encoded by g.3717.peg.1452.

beta-Alanine metabolism
- 4-Aminobutanal + H2O + NAD+ → 4-Aminobutanoate + 2 H+ + NADH in the cytosol. Aminobutyraldehyde Dehydrogenase (EC 1.2.1.-, 1.2.1.19, 1.2.1.3), encoded by g.3717.peg.1395.
- L-aspartate(1-) + H+ → beta-alanine + CO2 in the cytosol. Aspartate 1-Decarboxylase (EC 4.1.1.11, 4.1.1.15), encoded by g.3717.peg.1111.

Butanoate metabolism
- (S)-2-Acetolactate + H+ → (R)-Acetoin + CO2 in the cytosol. acetolactate decarboxylase (EC 4.1.1.5), encoded by g.3717.peg.1383.
- (R)-Acetoin + CoA + NAD+ ⇌ acetaldehyde + Acetyl-CoA + H+ + NADH in the cytosol. acetoin dehydrogenase complex, encoded by g.3717.peg.1115 and g.3717.peg.1226 and g.3717.peg.1172 and g.3717.peg.1684.

Biotin metabolism
- Biotinyl-5-AMP + Diphosphate → ATP + Biotin + H+ in the cytosol. biotin-[acetyl-CoA-carboxylase] ligase, irreversible, encoded by g.3717.peg.1583.
- Holocarboxylase (biotin covalent bound to Lys residue of apoC) + ATP + Bicarbonate → ADP + Carboxybiotin-carboxyl-carrier protein + H+ + phosphate in the cytosol. biotin-carboxyl-carrier-protein:carbon-dioxide ligase (ADP-forming), encoded by g.3717.peg.644 and g.3717.peg.1583 and g.3717.peg.1583 and g.3717.peg.949.

Heme synthesis
- Coproporphyrinogen III + 2 H+ + O2 → 2 CO2 + 2 H2O + Protoporphyrinogen IX in the cytosol. Coproporphyrinogen Oxidase (O2 Required) (EC 1.3.3.3), encoded by g.3717.peg.1388.
- Fe2+ + Protoporphyrin → 2 H+ + Protoheme in the cytosol. Ferrochelatase, Cytosol, encoded by g.3717.peg.1062.

Histidine metabolism
- N-Formimidoyl-L-glutamate + H2O + H+ → Formamide + L-glutamate(1-) in the cytosol. formimidoylglutamase (EC 3.5.3.8), encoded by g.3717.peg.1179.
- H+ + L-histidine → CO2 + histamium in the cytosol. Histidine Decarboxylase (EC 4.1.1.22, 4.1.1.28), encoded by g.3717.peg.549.

Ascorbate and aldarate metabolism
- D-Galactarate → 5-Dehydro-4-deoxy-D-glucarate + H2O in the cytosol. galactarate dehydratase (EC 4.2.1.42), encoded by g.3717.peg.694.

tRNA Charging
- ATP + L-glutamate(1-) + tRNA (Glu) → AMP + L-Glutamyl-tRNA(Glu) + Diphosphate in the cytosol. Glutamyl-tRNA synthetase (EC 6.1.1, 6.1.1.17, 6.1.1.24), encoded by g.3717.peg.332.

Taurine and hypotaurine metabolism
- L-cysteate(1-) + H+ → CO2 + Taurine in the cytosol. 3-Sulfoalanine Carboxy-Lyase (EC 4.1.1.15, 4.1.1.29), encoded by g.3717.peg.1111.

O-Glycan degradation
- GT1b + H2O → N-acetylneuraminate + GD1b in the cytosol. Sialidase, Cytosol (Neu2), encoded by g.3717.peg.224.

Nitrogen metabolism
- H+ + NADPH + Nitrate → H2O + NADP+ + Nitrite in the cytosol. nitrate reductase NADPH, encoded by g.3717.peg.1337.

Unassigned
- H+ + Oxaloacetate → CO2 + pyruvate in the cytosol. Oxaloacetate Decarboxylase (EC 1.1.1.38, 1.1.1.40, 4.1.1.3), encoded by g.3717.peg.721.
- ATP + D-glycerate → 3-Phospho-D-glycerate + ADP + H+ in the cytosol. ATP:(R)-Glycerate 3-Phosphotransferase Ec:2.7.1.31, encoded by g.3717.peg.1241.

Glyoxylate and dicarboxylate metabolism
- 2-phosphonatoglycolate(3-) + H2O → glycolate + phosphate in the cytosol. Phosphoglycolate Phosphatase (EC 3.1.3.18), encoded by g.3717.peg.181.

Oxidative phosphorylation
- H2O + Diphosphate → H+ + 2 phosphate in the cytosol. Inorganic Diphosphatase (EC 3.6.1.1), encoded by g.3717.peg.1633.

Vitamin A metabolism
- NAD+ + All-trans-Retinol ⇌ H+ + NADH + All-trans-Retinal in the cytosol. Retinol Dehydrogenase (All-Trans) (EC 1.1.1.1, 1.1.1.105), encoded by g.3717.peg.1420 or g.3717.peg.699.

Lipoate metabolism
- ATP + Lipoate ⇌ lipoyl-AMP(1-) + Diphosphate in the cytosol. RE1944 (EC 2.7.7.63, 6.3.1.20), encoded by g.3717.peg.1435.

ROS detoxification
- 2 H+ + 2 superoxide → Hydrogen peroxide + O2 in the cytosol. Superoxide Dismutase (EC 1.15.1.1), encoded by g.3717.peg.1429.
- Hydrogen peroxide + Reduced thioredoxin → 2 H2O + Oxidized thioredoxin in the cytosol. hydrogen peroxide reductase (thioredoxin) (EC 1.11.1.15, 1.11.1.16), encoded by g.3717.peg.1341.

Nucleotide sugar metabolism
- dTDP-glucose(2-) → dTDP-4-dehydro-6-deoxy-alpha-D-glucose(2-) + H2O in the cytosol. DTDPglucose 4, 6-Dehydratase (EC 4.2.1.46), encoded by g.3717.peg.694.

Others
- H2O + Peptide-L-methionine + Oxidized thioredoxin ⇌ Peptide-L-methionine (R)-S-oxide + Reduced thioredoxin in the cytosol. Peptide-methionine thioredoxin-disulfide S-oxidoreductase, encoded by g.3717.peg.1331 or g.3717.peg.1812.

Sulfur metabolism
- H+ + NADPH + Oxidized thioredoxin ⇌ NADP+ + Reduced thioredoxin in the cytosol. Thioredoxin reductase (EC 1.8.1.9), encoded by g.3717.peg.604 or g.3717.peg.1212.
- 2 Reduced glutathione + thiosulfate(2-) ⇌ Oxidized glutathione + Hydrogen sulfide + Sulfite in the cytosol. Thiosulfate thiol sulfurtransferase, encoded by g.3717.peg.1539.

CoA catabolism
- N-[(R)-pantothenoyl]-L-cysteinate + ATP ⇌ N-((R)-4-Phosphopantothenoyl)-L-cysteine + ADP + H+ in the cytosol. ATP:Pantothenate 4-Phosphotransferase (EC 2.7.1.33), encoded by g.3717.peg.1223.

Bile acid synthesis
- NAD+ + 5beta-cholestane-3alpha,7alpha,26-triol ⇌ H+ + NADH + 3alpha,7alpha-dihydroxy-5beta-cholestan-26-al in the cytosol. Alcohol Dehydrogenase Bile Acid Biosynthesis, encoded by g.3717.peg.699 or g.3717.peg.1420.